Cardiolipin Biosynthesis CL(18:3(9Z,12Z,15Z)/18:3(9Z,12Z,15Z)/20:4(5Z,8Z,11Z,14Z)/20:5(5Z,8Z,11Z,14Z,17Z)) (SMP0086535, PW087554)

Organism: Caenorhabditis elegans
Category: Metabolic

Description:
Cardiolipin (CL) is an important component of the inner mitochondrial membrane where it constitutes about 20% of the total lipid composition. It is essential for the optimal function of numerous enzymes that are involved in mitochondrial energy metabolism (Wikipedia). Cardiolipin biosynthesis occurs mainly in the mitochondria, but there also exists an alternative synthesis route for CDP-diacylglycerol that takes place in the endoplasmic reticulum. This second route may supplement this pathway. All membrane-localized enzymes are coloured dark green in the image. First, dihydroxyacetone phosphate (or glycerone phosphate) from glycolysis is used by the cytosolic enzyme glycerol-3-phosphate dehydrogenase [NAD(+)] to synthesize sn-glycerol 3-phosphate. Second, the mitochondrial outer membrane enzyme glycerol-3-phosphate acyltransferase esterifies an acyl-group to the sn-1 position of sn-glycerol 3-phosphate to form 1-acyl-sn-glycerol 3-phosphate (lysophosphatidic acid or LPA). Third, the enzyme 1-acyl-sn-glycerol-3-phosphate acyltransferase converts LPA into phosphatidic acid (PA or 1,2-diacyl-sn-glycerol 3-phosphate) by esterifying an acyl-group to the sn-2 position of the glycerol backbone. PA is then transferred to the inner mitochondrial membrane to continue cardiolipin synthesis. Fourth, magnesium-dependent phosphatidate cytidylyltransferase catalyzes the conversion of PA into CDP-diacylglycerol. Fifth, CDP-diacylglycerol--glycerol-3-phosphate 3-phosphatidyltransferase synthesizes phosphatidylglycerophosphate (PGP). Sixth, phosphatidylglycerophosphatase and protein-tyrosine phosphatase dephosphorylates PGP to form phosphatidylglycerol (PG). Last, cardiolipin synthase catalyzes the synthesis of cardiolipin by transferring a phosphatidyl group from a second CDP-diacylglycerol to PG.

Proteins:
Probable glycerol-3-phosphate dehydrogenase 2 (gpdh-2, P34517); Probable cardiolipin synthase (CMP-forming) (crls-1, O01916); Uncharacterized protein (F13D11.3, Q19388); CDP-diacylglycerol--glycerol-3-phosphate 3-phosphatidyltransferase (pgs-1, Q9BL79); Phosphatidate cytidylyltransferase (cdgs-1, P53439); Putative 1-acyl-sn-glycerol-3-phosphate acyltransferase acl-1 (acl-1, Q93841); Probable glycerol-3-phosphate acyltransferase, mitochondrial (acl-6, Q22949)

Metabolites:
CDP-DG(18:3(9Z,12Z,15Z)/18:3(9Z,12Z,15Z)); CDP-DG(20:4(5Z,8Z,11Z,14Z)/20:5(5Z,8Z,11Z,14Z,17Z)); CL(18:3(9Z,12Z,15Z)/18:3(9Z,12Z,15Z)/20:4(5Z,8Z,11Z,14Z)/20:5(5Z,8Z,11Z,14Z,17Z)); Coenzyme A; Cytidine monophosphate; Cytidine triphosphate; Dihydroxyacetone phosphate; Glycerol 3-phosphate; Hydrogen Ion; LPA(18:3(9Z,12Z,15Z)/0:0); NAD; NADH; PA(18:3(9Z,12Z,15Z)/18:3(9Z,12Z,15Z)); PG(18:3(9Z,12Z,15Z)/18:3(9Z,12Z,15Z)); PGP(18:3(9Z,12Z,15Z)/18:3(9Z,12Z,15Z)); Phosphate; Pyrophosphate; Water; alpha-Linolenoyl-CoA

Reactions:
1. NADH + Dihydroxyacetone phosphate + Hydrogen Ion => NAD + Glycerol 3-phosphate; enzyme: Glycerol-3-phosphate dehydrogenase [NAD(+)], cytoplasmic (gpdh-2)
2. alpha-Linolenoyl-CoA + Glycerol 3-phosphate => Coenzyme A + LPA(18:3(9Z,12Z,15Z)/0:0); enzyme: Probable glycerol-3-phosphate acyltransferase, mitochondrial (acl-6)
3. alpha-Linolenoyl-CoA + LPA(18:3(9Z,12Z,15Z)/0:0) => Coenzyme A + PA(18:3(9Z,12Z,15Z)/18:3(9Z,12Z,15Z)); enzyme: Putative 1-acyl-sn-glycerol-3-phosphate acyltransferase acl-1 (acl-1)
4. Transport: PA(18:3(9Z,12Z,15Z)/18:3(9Z,12Z,15Z)) [Mitochondrial Outer Membrane] => PA(18:3(9Z,12Z,15Z)/18:3(9Z,12Z,15Z)) [Mitochondrial Inner Membrane]
5. Cytidine triphosphate + PA(18:3(9Z,12Z,15Z)/18:3(9Z,12Z,15Z)) => CDP-DG(18:3(9Z,12Z,15Z)/18:3(9Z,12Z,15Z)) + Pyrophosphate; enzyme: Phosphatidate cytidylyltransferase (cdgs-1); EC 2.7.7.41
6. CDP-DG(18:3(9Z,12Z,15Z)/18:3(9Z,12Z,15Z)) + Glycerol 3-phosphate => Cytidine monophosphate + PGP(18:3(9Z,12Z,15Z)/18:3(9Z,12Z,15Z)); enzyme: CDP-diacylglycerol--glycerol-3-phosphate 3-phosphatidyltransferase (pgs-1); EC 2.7.8.5
7. Water + PGP(18:3(9Z,12Z,15Z)/18:3(9Z,12Z,15Z)) => PG(18:3(9Z,12Z,15Z)/18:3(9Z,12Z,15Z)) + Phosphate; enzyme: Uncharacterized protein (F13D11.3)
8. PG(18:3(9Z,12Z,15Z)/18:3(9Z,12Z,15Z)) + CDP-DG(20:4(5Z,8Z,11Z,14Z)/20:5(5Z,8Z,11Z,14Z,17Z)) => Cytidine monophosphate + CL(18:3(9Z,12Z,15Z)/18:3(9Z,12Z,15Z)/20:4(5Z,8Z,11Z,14Z)/20:5(5Z,8Z,11Z,14Z,17Z)); enzyme: Probable cardiolipin synthase (CMP-forming) (crls-1)

Linked pathways:
Glycolysis via Dihydroxyacetone phosphate